One subsystem of TFA model of The Consensus Genome-Scale Metabolic Model of Yeast (SchubertP/DeleteriousGenes), a genome-scale metabolic model of Saccharomyces cerevisiae S288C: 15 reactions and 10 genes.

reaction | equation | compartment | EC | gene rule | PMID
ATP phosphoribosyltransferase | ATP + PRPP => 5-phosphoribosyl-ATP + diphosphate | cytoplasm | 2.4.2.17 | HIS1 [YER055C] | -
phosphoribosyl-ATP pyrophosphatase | 5-phosphoribosyl-ATP + H2O => 1-(5-phosphoribosyl)-5'-AMP + diphosphate + H+ | cytoplasm | 1.1.1.23, 3.5.4.19, 3.6.1.31 | HIS4 [YCL030C] | -
phosphoribosyl-AMP cyclohydrolase | 1-(5-phosphoribosyl)-5'-AMP + H2O => 1-(5-phospho-D-ribosyl)-5-[(5-phospho-D-ribosylamino)methylideneamino]imidazole-4-carboxamide | cytoplasm | 1.1.1.23, 3.5.4.19, 3.6.1.31 | HIS4 [YCL030C] | 7049842
1-(5-phosphoribosyl)-5-[(5-phosphoribosylamino)methylideneamino)imidazole-4-carboxamide isomerase | 1-(5-phospho-D-ribosyl)-5-[(5-phospho-D-ribosylamino)methylideneamino]imidazole-4-carboxamide => 5-[(5-phospho-1-deoxy-D-ribulos-1-ylamino)methylideneamino]-1-(5-phospho-D-ribosyl)imidazole-4-carboxamide | cytoplasm | 5.3.1.16 | HIS6 [YIL020C] | -
Imidazole-glycerol-3-phosphate synthase | 5-[(5-phospho-1-deoxy-D-ribulos-1-ylamino)methylideneamino]-1-(5-phospho-D-ribosyl)imidazole-4-carboxamide + L-glutamine => AICAR + D-erythro-1-(imidazol-4-yl)glycerol 3-phosphate + H+ + L-glutamate | cytoplasm | 2.4.2.-, 4.1.3.- | HIS7 [YBR248C] | -
imidazoleglycerol-phosphate dehydratase | D-erythro-1-(imidazol-4-yl)glycerol 3-phosphate => 3-(imidazol-4-yl)-2-oxopropyl dihydrogen phosphate + H2O | cytoplasm | 4.2.1.19 | HIS3 [YOR202W] | -
histidinol-phosphate transaminase | 3-(imidazol-4-yl)-2-oxopropyl dihydrogen phosphate + L-glutamate => 2-oxoglutarate + L-histidinol phosphate | cytoplasm | 2.6.1.9 | HIS5 [YIL116W] | -
histidinol-phosphatase | H2O + L-histidinol phosphate => L-histidinol + phosphate + flux forward coupling for R_HISTP | cytoplasm | 3.1.3.15 | HIS2 [YFR025C] | -
histidinol dehydrogenase | H2O + L-histidinol + 2 NAD => 3 H+ + L-histidine + 2 NADH + flux forward coupling for R_HISTD | cytoplasm | 1.1.1.23, 3.5.4.19, 3.6.1.31 | HIS4 [YCL030C] | -
hnRNP arginine N-methyltransferase | L-histidine + S-adenosyl-L-methionine => H+ + N(pros)-methyl-L-histidine + S-adenosyl-L-homocysteine | cytoplasm | 2.1.1.- | HMT1 [YBR034C] | 8647869
S-adenosyl-L-methionine:carnosine N-methyltransferase (rev) | H+ + S-adenosyl-L-homocysteine + anserine => S-adenosyl-L-methionine + carnosine + flux reverse coupling for R_r_4312 | cytoplasm | 2.1.1.22 | YNL092W | -
S-adenosyl-L-methionine:carnosine N-methyltransferase | S-adenosyl-L-methionine + carnosine => H+ + S-adenosyl-L-homocysteine + anserine + flux forward coupling for R_r_4312 | cytoplasm | 2.1.1.22 | YNL092W | -
raffinose invertase | H2O [extracellular] + raffinose [extracellular] => D-fructose [extracellular] + melibiose [extracellular] + flux forward coupling for R_r_4042 [cytoplasm] | several | - | - | 4967422
Imidazole acetaldehyde:NAD+ oxidoreductase | H2O + NAD + Imidazole-4-acetaldehyde => 2 H+ + NADH + Imidazole-4-acetate + flux forward coupling for R_r_4299 | cytoplasm | 1.2.1.3 | HFD1 [YMR110C] | -
Imidazole acetaldehyde:NAD+ oxidoreductase (rev) | 2 H+ + NADH + Imidazole-4-acetate => H2O + NAD + Imidazole-4-acetaldehyde + flux reverse coupling for R_r_4299 | cytoplasm | 1.2.1.3 | HFD1 [YMR110C] | -

Subsystem: Histidine metabolism